One subsystem of Path2Models BMID000000141340, a genome-scale metabolic model of Corynebacterium glutamicum (strain R): 22 reactions and 37 genes.
The model assigns no subsystems; reactions are grouped by the KEGG pathway of their KEGG reaction, so a group may be only a fragment of its pathway. Arrows are two-way because the pipeline did not curate directions.

- D-fructofuranose 1,6-bisphosphate(4-) ⇌ D-glyceraldehyde 3-phosphate + glycerone phosphate in the intracellular. D-fructose-1,6-bisphosphate D-glyceraldehyde-3-phosphate-lyase (glycerone-phosphate-forming) (EC 4.1.2.13), encoded by cgR_2667 or MetaCyc_GJBE_2793_MONOMER.
- H(+) + D-fructofuranose 1,6-bisphosphate(4-) + ADP ⇌ ATP + beta-D-fructofuranose 6-phosphate(2-) in the intracellular. ATP:D-fructose-6-phosphate 1-phosphotransferase (EC 2.7.1.11), encoded by cgR_1327 or cgR_1103 or MetaCyc_GJBE_1378_MONOMER.
- H2O + D-fructofuranose 1,6-bisphosphate(4-) ⇌ beta-D-fructofuranose 6-phosphate(2-) + phosphate in the intracellular. D-Fructose-1,6-bisphosphate 1-phosphohydrolase (EC 3.1.3.11), encoded by cgR_1103 or cgR_1327 or MetaCyc_GJBE_1149_MONOMER.
- H(+) + NADH(2-) + oxaloacetate ⇌ NAD(+) + (S)-malate in the intracellular. (S)-malate:NAD+ oxidoreductase (EC 1.1.1.299, 1.1.1.37, 1.1.1.38), encoded by cgR_2262 or MetaCyc_GJBE_2357_MONOMER.
- H(+) + NADH(2-) + 3-phospho-hydroxypyruvate ⇌ 3-phospho-D-glycerate + NAD(+) in the intracellular. 3-Phospho-D-glycerate:NAD+ 2-oxidoreductase (EC 1.1.1.95), encoded by cgR_1362 or MetaCyc_GJBE_1414_MONOMER.
- 3-phospho-D-glycerate ⇌ 2-phospho-D-glycerate in the intracellular. 2-Phospho-D-glycerate 2,3-phosphomutase (EC 5.4.2.1, 5.4.2.4), encoded by cgR_0474 or cgR_1141 or cgR_2112 or cgR_2233 or cgR_2785 or MetaCyc_GJBE_494_MONOMER.
- H2O + phosphoenolpyruvate ⇌ 2-phospho-D-glycerate in the intracellular. 2-phospho-D-glycerate hydro-lyase (phosphoenolpyruvate-forming) (EC 4.2.1.11), encoded by cgR_1071 or MetaCyc_GJBE_1115_MONOMER.
- H(+) + NADH(2-) + formaldehyde ⇌ methanol + NAD(+) in the intracellular. methanol:NAD+ oxidoreductase (EC 1.1.1.244), encoded by cgR_0332.
- hydrogen peroxide + formaldehyde ⇌ methanol + dioxygen in the intracellular. Methanol:oxygen oxidereductase (EC 1.1.3.13), encoded by cgR_0332.
- 2 H(+) + 2 ferrocytochrome c + formaldehyde ⇌ methanol + 2 ferricytochrome c in the intracellular. methanol:ferricytochrome-c oxidoreductase (EC 1.1.2.7), encoded by cgR_0332.
- H2O + trimethylamine N-oxide + NADP(+) ⇌ trimethylamine + dioxygen + NADPH in the intracellular. N,N,N-trimethylamine,NADPH:oxygen oxidoreductase (N-oxide-forming) (EC 1.14.13.148, 1.14.13.8), encoded by cgR_1225.
- H2O + trimethylamine + FAD ⇌ H(+) + FADH2 + trimethylamine N-oxide in the intracellular. NADH:trimethylamine-N-oxide oxidoreductase (EC 1.6.6.9), encoded by cgR_1225.
- 2-oxoglutarate + O-phospho-L-serine ⇌ 3-phospho-hydroxypyruvate + L-glutamate in the intracellular. 3-Phosphoserine:2-oxoglutarate aminotransferase (EC 2.6.1.52), encoded by cgR_0942 or MetaCyc_GJBE_982_MONOMER.
- CoA + acetyl phosphate(2-) ⇌ acetyl-CoA(4-) + phosphate in the intracellular. acetyl-CoA:phosphate acetyltransferase (EC 2.3.1.8), encoded by cgR_2656 or MetaCyc_GJBE_2782_MONOMER.
- H(+) + CO(2) + reduced ferredoxin + acetyl-CoA(4-) ⇌ CoA + oxidized ferredoxin + pyruvate in the intracellular. pyruvate:ferredoxin 2-oxidoreductase (CoA-acetylating) (EC 1.2.7.-, 1.2.7.1), encoded by cgR_0439 or cgR_0808 or cgR_2120.
- H2O + pyruvate + ATP ⇌ 2 H(+) + AMP + phosphoenolpyruvate + phosphate in the intracellular. ATP:pyruvate,water phosphotransferase (EC 2.7.9.2), encoded by cgR_0664 or cgR_0665 or cgR_1973 or cgR_2811.
- H(+) + oxaloacetate + phosphate ⇌ CO(2) + H2O + phosphoenolpyruvate in the intracellular. phosphate:oxaloacetate carboxy-lyase (adding phosphate;phosphoenolpyruvate-forming) (EC 4.1.1.31), encoded by cgR_1633 or cgR_2751.
- acetyl phosphate(2-) + ADP ⇌ acetate + ATP in the intracellular. ATP:acetate phosphotransferase (EC 2.7.2.1, 2.7.2.15), encoded by cgR_2655 or MetaCyc_GJBE_2781_MONOMER.
- H2O + O-phospho-L-serine ⇌ L-serine + phosphate in the intracellular. O-phospho-L-serine phosphohydrolase (EC 3.1.3.2, 3.1.3.26, 3.1.3.3, 3.1.3.8), no gene assigned.
- (6R)-5,10-methylenetetrahydrofolate + H2O + glycine ⇌ L-serine + (6S)-5,6,7,8-tetrahydrofolate in the intracellular. 5,10-Methylenetetrahydrofolate:glycine hydroxymethyltransferase (EC 2.1.2.1), encoded by cgR_1087 or MetaCyc_GJBE_1132_MONOMER.
- H2O + glycine + 5,10-methylenetetrahydromethanopterin(3-) ⇌ L-serine + 5,6,7,8-tetrahydromethanopterin(3-) in the intracellular. 5,10-methylenetetrahydromethanopterin:glycine hydroxymethyltransferase (EC 2.1.2.-, 2.1.2.1), encoded by cgR_1087.
- L-serine + glyoxylate ⇌ glycine + 3-hydroxypyruvate in the intracellular. L-Serine:glyoxylate aminotransferase (EC 2.6.1.45), encoded by cgR_1087.

Genes: cgR_2667, MetaCyc_GJBE_2793_MONOMER, cgR_1071, MetaCyc_GJBE_1115_MONOMER, cgR_0474, cgR_1141, cgR_2112, cgR_2233, cgR_2785, MetaCyc_GJBE_494_MONOMER, cgR_1327, cgR_1103, MetaCyc_GJBE_1378_MONOMER, MetaCyc_GJBE_1149_MONOMER, cgR_2262, MetaCyc_GJBE_2357_MONOMER, cgR_1362, MetaCyc_GJBE_1414_MONOMER, cgR_0942, MetaCyc_GJBE_982_MONOMER, cgR_1087, MetaCyc_GJBE_1132_MONOMER, cgR_2656, MetaCyc_GJBE_2782_MONOMER, cgR_2655, MetaCyc_GJBE_2781_MONOMER, cgR_1633, cgR_2751, cgR_0664, cgR_0665, cgR_1973, cgR_2811, cgR_1225, cgR_0332, cgR_0439, cgR_0808, cgR_2120

Subsystem: Methane metabolism